Fatty Acid Degradation in Prevotella maculosa DSM 19339 JCM 15638
Subsystem of EMBL GEMs Prevotella maculosa DSM 19339 JCM 15638, a genome-scale metabolic model of Prevotella maculosa DSM 19339 JCM 15638. It holds 3 reactions and 2 genes.
The model file names no subsystems; reactions are grouped by the subsystem or pathway that their identifiers have in BiGG, VMH, KEGG or MetaCyc, so a group may be only a fragment of its pathway.

1. Acyl-CoA dehydrogenase (butanoyl-CoA) (ACOAD1), EC 1.3.99.2
   Crotonoyl-CoA + H+ + NADH => Butanoyl-CoA + NAD+  (cytosol)
   Genes: WP_019968834.1

2. Acyl-CoA dehydrogenase (hexanoyl-CoA) (ACOAD2), EC 1.3.1.44
   H+ + Trans-Hex-2-enoyl-CoA + NADH => Hexanoyl-CoA (n-C6:0CoA) + NAD+  (cytosol)
   Genes: WP_019968834.1

3. Fatty acid  CoA ligase  tetradecanoate (FACOAL140)
   ATP + CoA + Tetradecanoate (n-C14:0) => AMP + Diphosphate + Tetradecanoyl-CoA (n-C14:0CoA)  (cytosol)
   Genes: WP_019968239.1